KG12 (YunliEricHsieh/IMIC): staphyloxanthin biosynthesis
Organism: an organism or community that the file does not name
3 reactions and 1 gene.
The model file names no subsystems; reactions are grouped by the subsystem or pathway that their identifiers have in BiGG, VMH, KEGG or MetaCyc, so a group may be only a fragment of its pathway.

reaction | equation | compartment | EC | gene rule | PMID
4,4'-diapophytoene:FAD oxidoreductase | FAD + Dehydrosqualene <=> FADH2 + (6E,8E,10E,12E,14E,18E)-2,6,10,15,19,23-hexamethyltetracosa-2,6,8,10,12,14,18,22-octaene | cytosol | 1.3.8.2 | gene-HLV32_RS06790 | -
4,4'-diapophytoene:FAD oxidoreductase | FAD + (6E,8E,10E,12E,14E,18E)-2,6,10,15,19,23-hexamethyltetracosa-2,6,8,10,12,14,18,22-octaene <=> FADH2 + (6E,8E,10E,12E,14E,16E,18E)-2,6,10,15,19,23-hexamethyltetracosa-2,6,8,10,12,14,16,18,22-nonaene | cytosol | 1.3.8.2 | gene-HLV32_RS06790 | -
4,4'-diapophytoene:FAD oxidoreductase | FAD + (6E,8E,10E,12E,14E,16E,18E)-2,6,10,15,19,23-hexamethyltetracosa-2,6,8,10,12,14,16,18,22-nonaene <=> FADH2 + 4,4'-Diaponeurosporene | cytosol | 1.3.8.2 | gene-HLV32_RS06790 | -